# Quorum sensing - Mycobacterium intracellulare ATCC 13950
KEGG pathway mia02024
Organism: Mycobacterium intracellulare ATCC 13950 (Prokaryotes > Bacteria > Actinomycetota > Mycobacterium)
Genes are placed on KEGG's reference pathway by orthology. The organism may not use every step.
Class: Cellular Processes > Cellular community - prokaryotes

Genes
  OCU_30100: anthranilate synthase component I [K01657; EC 4.1.3.27]
  OCU_20020: phospho-2-dehydro-3-deoxyheptonate aldolase [K01626; EC 2.5.1.54]
  OCU_22840: 3-deoxy-7-phosphoheptulonate synthase [K01626; EC 2.5.1.54]
  OCU_10580: KDP operon transcriptional regulatory protein KdpE [K07667]
  OCU_42380: glutamate decarboxylase [K01580; EC 4.1.1.15]
  OCU_11740: hypothetical protein [K01999]
  OCU_21250: hypothetical protein [K01999]
  OCU_22750: fadD15 [K01897; EC 6.2.1.3]
  OCU_13740: acyl-CoA synthetase [K01897; EC 6.2.1.3]
  OCU_14250: AMP-dependent synthetase and ligase [K01897; EC 6.2.1.3]
  OCU_48650: hypothetical protein [K01897; EC 6.2.1.3]
  OCU_07180: hypothetical protein [K01897; EC 6.2.1.3]
  OCU_16650: AMP-dependent synthetase and ligase [K01897; EC 6.2.1.3]
  OCU_19410: AMP-dependent synthetase and ligase [K01897; EC 6.2.1.3]
  OCU_02320: crp/FNR family transcriptional regulator [K10914]
  OCU_00990: transcriptional regulator, Crp/Fnr family protein [K10914]
  OCU_04040: regulatory protein [K10914]
  OCU_32080: riboflavin biosynthesis protein RibD [K11752; EC 3.5.4.26, 1.1.1.193]
  OCU_04160: hypothetical protein [K15580]
  OCU_04170: hypothetical protein [K15581]
  OCU_04180: ABC transporter, permease protein DppC [K15582]
  OCU_04190: dppD_1 [K10823, K15583]
  OCU_32910: extracellular solute-binding protein, family protein 5 [K02035]
  OCU_51430: putative inner membrane protein translocase component YidC [K03217]
  OCU_43940: preprotein translocase subunit SecE [K03073]
  OCU_31790: preprotein translocase subunit SecG [K03075]
  OCU_43010: preprotein translocase subunit SecY [K03076]
  OCU_32940: preprotein translocase subunit YajC [K03210]
  OCU_27130: preprotein translocase subunit SecA [K03070; EC 7.4.2.8]
  OCU_40530: preprotein translocase subunit SecA [K03070; EC 7.4.2.8]
  OCU_36200: hypothetical protein [K03110]
  OCU_36110: signal recognition particle protein [K03106; EC 3.6.5.4]
